One subsystem of AOryzifermentans (Anna-cell/mimeco), a genome-scale metabolic model of an organism or community that the file does not name: 7 reactions and 2 genes.

1. Uroporphyrinogen-III carboxy-lyase, EC 4.1.1.37
   4 H+ + UroporphyrinogenIII -> 4 CO2 + CoproporphyrinogenIII  (cytosol)
   Genes: WP_081461453.1

2. Coproporphyrinogen:oxygen oxidoreductase(decarboxylating), EC 1.3.3.3
   2 H+ + O2 + CoproporphyrinogenIII -> 2 H2O + 2 CO2 + ProtoporphyrinogenIX  (cytosol)
   Genes: WP_035353990.1

3. Protoporphyrinogen-IX:oxygen oxidoreductase, EC 1.3.3.4
   3 O2 + 2 ProtoporphyrinogenIX -> 6 H2O + 2 Protoporphyrin  (cytosol)

4. protoporphyrinogen oxidase (aerobic), EC 1.3.3.4
   1.5 O2 + ProtoporphyrinogenIX -> 3 H2O + Protoporphyrin  (cytosol)

5. protoporphyrinogen oxidase (anaerobic), EC 1.3.3.4
   3 Fumarate + ProtoporphyrinogenIX -> 3 Succinate + Protoporphyrin  (cytosol)

6. coproporphyrinogen oxidase, EC 1.3.3.3
   2 H+ + 2 O2 + CoproporphyrinogenIII -> 2 CO2 + 2 H2O2 + ProtoporphyrinogenIX  (cytosol)
   Genes: WP_035353990.1

7. Uroporphyrinogen I carboxy-lyase, EC 4.1.1.37
   4 H+ + UroporphyrinogenI -> 4 CO2 + CoproporphyrinogenI  (cytosol)
   Genes: WP_081461453.1

Subsystem: heme b biosynthesis I (aerobic)